One subsystem of Achromobacter xylosoxidans GCA_032703345.1 (cristalzucsd/Achromobacter_xylosoxidans), a genome-scale metabolic model of Achromobacter xylosoxidans: 16 reactions and 21 genes.
The model file names no subsystems; reactions are grouped by the subsystem or pathway that their identifiers have in BiGG, VMH, KEGG or MetaCyc, so a group may be only a fragment of its pathway.

reaction | equation | compartment | EC | gene rule | PMID
3-isopropylmalate dehydrogenase | NAD+ + 3-Carboxy-2-hydroxy-4-methylpentanoate → H+ + NADH + 3-Carboxy-4-methyl-2-oxopentanoate | cytoplasm | 1.1.1.85 | G_WOB75987__46__1 or G_WOB75815__46__1 | -
2-Oxo-4-methyl-3-carboxypentanoate decarboxylation | H+ + 3-Carboxy-4-methyl-2-oxopentanoate → 4-Methyl-2-oxopentanoate + CO2 | cytoplasm | 1.1.1.85 | G_WOB75987__46__1 | -
Leucine transaminase | 4-Methyl-2-oxopentanoate + L-Glutamate ⇌ 2-Oxoglutarate + L-Leucine | cytoplasm | 2.6.1.42, 2.6.1.6, 2.6.1.67 | G_WOB74988__46__1 or G_WOB75330__46__1 | -
Isoleucine transaminase | 2-Oxoglutarate + L-Isoleucine ⇌ L-Glutamate + (S)-3-Methyl-2-oxopentanoate | cytoplasm | 2.6.1.42 | G_WOB74988__46__1 or G_WOB75330__46__1 | -
Valine transaminase | 2-Oxoglutarate + L-Valine ⇌ L-Glutamate + 3-Methyl-2-oxobutanoate | cytoplasm | 2.6.1.42, 2.6.1.6 | G_WOB73767__46__1 or G_WOB74988__46__1 or G_WOB74988__46__1 | -
2-isopropylmalate synthase | Acetyl-CoA + 3-Methyl-2-oxobutanoate + H2O → H+ + 3-Carboxy-3-hydroxy-4-methylpentanoate + CoA | cytoplasm | 2.3.3.13 | G_WOB74054__46__1 or G_WOB73432__46__1 | -
2-isopropylmalate hydratase | 2-Isopropylmaleate + H2O ⇌ 3-Carboxy-3-hydroxy-4-methylpentanoate | cytoplasm | 4.2.1.33 | (G_WOB73670__46__1 or G_WOB75985__46__1) and (G_WOB75986__46__1 or G_WOB73669__46__1) | -
Valine-pyruvate aminotransferase | 3-Methyl-2-oxobutanoate + L-Alanine ⇌ L-Valine + Pyruvate | cytoplasm | 2.6.1.66 | G_WOB72617__46__1 | -
2-aceto-2-hydroxybutanoate synthase | H+ + 2-Oxobutanoate + Pyruvate → (S)-2-Aceto-2-hydroxybutanoate + CO2 | cytoplasm | 2.2.1.6 | (G_WOB75198__46__1 or G_WOB75198__46__1) and G_WOB75199__46__1 | -
Ketol-acid reductoisomerase (2-Acetolactate) | H+ + (S)-2-Aceto-2-hydroxybutanoate + NADPH ⇌ NADP+ + (R)-2,3-Dihydroxy-3-methylpentanoate | cytoplasm | 1.1.1.86 | G_WOB75200__46__1 | -
Dihydroxy-acid dehydratase (2,3-dihydroxy-3-methylpentanoate) | (R)-2,3-Dihydroxy-3-methylpentanoate → H2O + (S)-3-Methyl-2-oxopentanoate | cytoplasm | 4.2.1.9 | G_WOB74767__46__1 or G_WOB70897__46__1 or G_WOB73430__46__1 | -
Acetolactate synthase | H+ + 2 Pyruvate → (S)-2-Acetolactate + CO2 | cytoplasm | 2.2.1.6 | (G_WOB75198__46__1 or G_WOB75198__46__1) and G_WOB75199__46__1 | -
Ketol-acid reductoisomerase (2,3-dihydroxy-3-methylbutanoate) | (R)-2,3-Dihydroxy-3-methylbutanoate + NADP+ ⇌ H+ + (S)-2-Acetolactate + NADPH | cytoplasm | 1.1.1.86, 1.1.1.383 | G_WOB75200__46__1 | -
Dihydroxy-acid dehydratase (2,3-dihydroxy-3-methylbutanoate) | (R)-2,3-Dihydroxy-3-methylbutanoate → 3-Methyl-2-oxobutanoate + H2O | cytoplasm | 4.2.1.9 | G_WOB74767__46__1 or G_WOB70897__46__1 or G_WOB73430__46__1 | -
3-isopropylmalate dehydratase | 3-Carboxy-2-hydroxy-4-methylpentanoate ⇌ 2-Isopropylmaleate + H2O | cytoplasm | 4.2.1.33 | (G_WOB75985__46__1 or G_WOB73670__46__1) and (G_WOB75986__46__1 or G_WOB73669__46__1) | -
L-threonine deaminase | L-Threonine → Ammonium + 2-Oxobutanoate | cytoplasm | 4.3.1.19 | G_WOB75206__46__1 or G_WOB76899__46__1 or G_WOB73560__46__1 | -

Genes: G_WOB74988__46__1, G_WOB75330__46__1, G_WOB73767__46__1, G_WOB73670__46__1, G_WOB75985__46__1, G_WOB75986__46__1, G_WOB73669__46__1, G_WOB75198__46__1, G_WOB75199__46__1, G_WOB74767__46__1, G_WOB70897__46__1, G_WOB73430__46__1, G_WOB75987__46__1, G_WOB75815__46__1, G_WOB74054__46__1, G_WOB73432__46__1, G_WOB75206__46__1, G_WOB76899__46__1, G_WOB73560__46__1, G_WOB72617__46__1, G_WOB75200__46__1

Subsystem: Valine, leucine, and isoleucine metabolism